Atrazine degradation in Latilactobacillus sakei subsp. carnosus DSM 15831
Subsystem of Lactobacillus sakei subsp. carnosus DSM 15831 (Tjmoutinho/Lactobacillus), a genome-scale metabolic model of Latilactobacillus sakei subsp. carnosus DSM 15831. It holds 4 reactions and 3 genes.
The model file names no subsystems; reactions are grouped by the subsystem or pathway that their identifiers have in BiGG, VMH, KEGG or MetaCyc, so a group may be only a fragment of its pathway.

- H2O + H+ + Cyromazine <=> NH3 + N-Cyclopropylammeline in the cytosol. rxn04779 (EC 3.5.4.-), encoded by 525363_._3_._peg_._58.
- H2O + H+ + N-Cyclopropylammeline <=> NH3 + N-Cyclopropylammelide in the cytosol. rxn04780 (EC 3.5.4.-), encoded by 525363_._3_._peg_._58.
- H2O + H+ + N-Cyclopropylammelide <=> Cyanuric acid + Cyclopropylamine in the cytosol. rxn04781 (EC 3.5.4.-), encoded by 525363_._3_._peg_._58.
- H2O + Biuret <=> NH3 + Allophanate in the cytosol. biuret amidohydrolase (EC 3.5.1.84), encoded by 525363_._3_._peg_._75 or 525363_._3_._peg_._871.